A KEGG organism pathway
Organism: Bifidobacterium animalis subsp. lactis AD011 (Prokaryotes > Bacteria > Actinomycetota > Bifidobacterium)
Derived from the reference map by orthology, which does not show that the pathway is active here.

Reaction sequence 1
Step 1: L-Aspartate => 4-Phospho-L-aspartate. ATP + L-Aspartate <=> ADP + 4-Phospho-L-aspartate (R00480, EC 2.7.2.4). Catalysed by aspartate kinase: askA (BLA_0203).
Step 2: 4-Phospho-L-aspartate => L-Aspartate 4-semialdehyde. L-Aspartate 4-semialdehyde + Orthophosphate + NADP+ <=> 4-Phospho-L-aspartate + NADPH + H+ (R02291, EC 1.2.1.11). Catalysed by aspartate-semialdehyde dehydrogenase: asd (BLA_0205).
Step 3: L-Aspartate 4-semialdehyde <=> L-Homoserine. L-Homoserine + NAD+ <=> L-Aspartate 4-semialdehyde + NADH + H+ (R01773, EC 1.1.1.3). Catalysed by homoserine dehydrogenase: thrA (BLA_0616). Alternatively: L-Homoserine + NADP+ <=> L-Aspartate 4-semialdehyde + NADPH + H+ (R01775, EC 1.1.1.3). Catalysed by homoserine dehydrogenase: thrA.
Step 4: L-Homoserine => O-Phospho-L-homoserine. ATP + L-Homoserine <=> ADP + O-Phospho-L-homoserine (R01771, EC 2.7.1.39). Catalysed by homoserine kinase: thrB (BLA_0615).
Step 5: O-Phospho-L-homoserine => L-Threonine. O-Phospho-L-homoserine + H2O <=> L-Threonine + Orthophosphate (R01466, EC 4.2.3.1). Catalysed by threonine synthase: thrC (BLA_1264).

Reaction sequence 2
Step 1: 3-Phospho-D-glycerate <=> 3-Phosphonooxypyruvate. 3-Phospho-D-glycerate + NAD+ <=> 3-Phosphonooxypyruvate + NADH + H+ (R01513, EC 1.1.1.95). Catalysed by D-3-phosphoglycerate dehydrogenase / 2-oxoglutarate reductase: serA (BLA_0787).
Step 2: 3-Phosphonooxypyruvate <=> O-Phospho-L-serine. O-Phospho-L-serine + 2-Oxoglutarate <=> 3-Phosphonooxypyruvate + L-Glutamate (R04173, EC 2.6.1.52). Catalysed by phosphoserine aminotransferase: BLA_0429.
Step 3: O-Phospho-L-serine => L-Serine. O-Phospho-L-serine + H2O <=> L-Serine + Orthophosphate (R00582, EC 3.1.3.3). Catalysed by phosphoserine phosphatase: serB (BLA_1163).

Further reactions
L-Serine => Pyruvate. L-Serine <=> Pyruvate + Ammonia (R00220, EC 4.3.1.17, 4.3.1.19). Catalysed by L-serine dehydratase: sdaA (BLA_1035); threonine dehydratase: ilvA (BLA_1516).
L-Serine + L-Homocysteine => L-Cystathionine. L-Serine + L-Homocysteine <=> L-Cystathionine + H2O (R01290, EC 4.2.1.22). Catalysed by cystathionine beta-synthase: cbsSV (BLA_1096).
Dihydrolipoylprotein => Lipoylprotein. Dihydrolipoylprotein + NAD+ <=> Lipoylprotein + NADH + H+ (R03815, EC 1.8.1.4). Catalysed by dihydrolipoyl dehydrogenase: lpdA (BLA_1228).
L-Threonine <=> Glycine. L-Threonine <=> Glycine + Acetaldehyde (R00751, EC 4.1.2.48). Catalysed by threonine aldolase: tal (BLA_1144).
Glycine <=> L-Allothreonine. L-Allothreonine <=> Glycine + Acetaldehyde (R06171, EC 4.1.2.48). Catalysed by threonine aldolase: tal.
L-Threonine => 2-Oxobutanoate. L-Threonine <=> 2-Oxobutanoate + Ammonia (R00996, EC 4.3.1.19). Catalysed by threonine dehydratase: ilvA.
L-Serine => L-Cysteine. L-Serine + Hydrogen sulfide <=> L-Cysteine + H2O (R00891, EC 4.2.1.22). Catalysed by cystathionine beta-synthase: cbsSV.
L-Serine => L-Tryptophan. L-Serine + Indoleglycerol phosphate <=> L-Tryptophan + D-Glyceraldehyde 3-phosphate + H2O (R02722, EC 4.2.1.20). Catalysed by tryptophan synthase alpha chain: trpA (BLA_1311); tryptophan synthase beta chain: trpB (BLA_1310).
2-Phospho-D-glycerate <=> 3-Phospho-D-glycerate (R01518, EC 5.4.2.11). Catalysed by 2,3-bisphosphoglycerate-dependent phosphoglycerate mutase: gpm (BLA_0423), BLA_1274.

Other genes on the map
gcvH (BLA_0570): glycine cleavage system H protein [K02437]

Compounds on the reference map, across all species
CO2; Ammonia; Pyruvate; Glycine; Glyoxylate; L-Aspartate; L-Serine; L-Tryptophan; L-Cysteine; Tetrahydrofolate; 2-Oxobutanoate; Choline; 5,10-Methylenetetrahydrofolate; Hydroxypyruvate; L-Threonine; 3-Phospho-D-glycerate; Sarcosine; D-Glycerate; L-Homoserine; Creatine; 5-Aminolevulinate; L-Aspartate 4-semialdehyde; Methylglyoxal; Betaine aldehyde; Guanidinoacetate; 2-Phospho-D-glycerate; Betaine; D-Serine; 1,3-Diaminopropane; O-Phospho-L-serine; N,N-Dimethylglycine; O-Phospho-L-homoserine; [Protein]-S8-aminomethyldihydrolipoyllysine; Aminoacetone; Lipoylprotein; L-Cystathionine; Phosphatidylserine; Dihydrolipoylprotein; 4-Phospho-L-aspartate; (R)-1-Aminopropan-2-ol; 3-Phosphonooxypyruvate; L-2,4-Diaminobutanoate; L-2-Amino-3-oxobutanoic acid; L-Allothreonine; Ectoine; N(gamma)-Acetyldiaminobutyrate; 5-Hydroxyectoine; N(alpha)-Acetyl-L-2,4-diaminobutyrate

Name of this pathway: Glycine, serine and threonine metabolism - Bifidobacterium animalis subsp. lactis AD011
KEGG pathway bla00260
Class: Metabolism > Amino acid metabolism

Serine is derived from 3-phospho-D-glycerate, an intermediate of glycolysis, and glycine is derived from serine. Threonine is an essential amino acid, which animals cannot synthesize. In bacteria and plants, threonine is derived from aspartate.

Modules complete in this genome
Serine biosynthesis, glycerate-3P => serine (M00020)
Threonine biosynthesis, aspartate => homoserine => threonine (M00018)

Related pathways
Glycolysis / Gluconeogenesis; Citrate cycle (TCA cycle); Purine metabolism; Alanine, aspartate and glutamate metabolism; Cysteine and methionine metabolism; Valine, leucine and isoleucine biosynthesis; Lysine biosynthesis; Arginine and proline metabolism; Cyanoamino acid metabolism; D-Amino acid metabolism; Glycerophospholipid metabolism; Sphingolipid metabolism; Pyruvate metabolism; Glyoxylate and dicarboxylate metabolism; Propanoate metabolism; Methane metabolism; Sulfur metabolism
